One subsystem of Path2Models BMID000000142093, a genome-scale metabolic model of Escherichia coli O104:H4 (strain 2011C-3493): 2 reactions and 2 genes.
The model assigns no subsystems; reactions are grouped by the KEGG pathway of their KEGG reaction, so a group may be only a fragment of its pathway. Arrows are two-way because the pipeline did not curate directions.

1. 4-fluoromuconolactone lactonohydrolase, EC 3.1.1.45
   H2O + 4-Fluoromuconolactone <=> 2 H(+) + maleylacetate + fluoride  (intracellular)
   Genes: O3K_03920 or O3K_24705
   KEGG R08121

2. 5-fluoromuconolactone lactonohydrolase, EC 3.1.1.45
   H2O + 5-Fluoromuconolactone <=> 2 H(+) + maleylacetate + fluoride  (intracellular)
   Genes: O3K_03920 or O3K_24705
   KEGG R08120

Genes: O3K_03920, O3K_24705

Subsystem: Fluorobenzoate degradation